Aminobenzoate degradation in Fusobacterium vincentii ChDC F8
Subsystem of 1307427.5 (emmamglass/Bacterial_Pathogens_GENRE_Database), a genome-scale metabolic model of Fusobacterium vincentii ChDC F8. It holds 6 reactions and 8 genes.
The model file names no subsystems; reactions are grouped by the subsystem or pathway that their identifiers have in BiGG, VMH, KEGG or MetaCyc, so a group may be only a fragment of its pathway.
The model names genes by KEGG entries, such as fnc:HMPREF0946_01605. These are probably homologs, not this organism's own genes.

1. 3-hydroxy-5-oxohexanoyl-CoA:acetate CoA-transferase (rxn07623_c), EC 2.8.3.-, 2.8.3.8
   3-Hydroxy-5-oxohexanoate + Acetyl-CoA ⇌ 3-Hydroxy-5-oxohexanoyl-CoA + Acetate  (cytosol)
   Genes: fnc:HMPREF0946_01605 or fnc:HMPREF0946_01604

2. rxn06609 (rxn06609_c), EC 1.1.99.31
   (S)-4-Hydroxymandelate + A ⇌ 4-Hydroxybenzoylformate + AH2  (cytosol)
   Genes: bhm:D558_0941

3. (S)-2-Hydroxy-2-Phenylacetate:Acceptor 2-Oxidoreductase (rxn07479_c), EC 1.1.99.31
   (S)-Mandelate + FMN ⇌ Benzoylformate + FMNH2  (cytosol)
   Genes: bhm:D558_0941

4. 4-Nitrophenylphosphatase (rxn27618_c), EC 3.1.3.1, 3.1.3.2, 3.1.3.41
   4-Nitrophenyl phosphate + H2O ⇌ PNP + Phosphate  (cytosol)
   Genes: fus:HMPREF0409_02023 or fnt:HMPREF0405_00525

5. Acylamide aminohydrolase (rxn03869_c), EC 3.5.1.4
   Benzamide + H2O → NH3 + Benzoate  (cytosol)
   Genes: vei:Veis_0353 or lagg:B0E33_10030

6. vanillin:NAD oxidoreductase (rxn03969_c), EC 1.2.1.67
   Vanillin + H2O + NAD ⇌ Vanillate + NADH + 2 H+  (cytosol)
   Genes: pstg:E8M01_18255

Genes: fnc:HMPREF0946_01605, fnc:HMPREF0946_01604, bhm:D558_0941, fus:HMPREF0409_02023, fnt:HMPREF0405_00525, vei:Veis_0353, lagg:B0E33_10030, pstg:E8M01_18255